Arginine and proline metabolism in Bacillus thuringiensis serovar kurstaki str. HD73
Subsystem of Path2Models BMID000000142087, a genome-scale metabolic model of Bacillus thuringiensis serovar kurstaki str. HD73. It holds 50 reactions and 49 genes.
The model assigns no subsystems; reactions are grouped by the KEGG pathway of their KEGG reaction, so a group may be only a fragment of its pathway. Arrows are two-way because the pipeline did not curate directions.

- H(+) + L-glutamine zwitterion + ADP + phosphate <=> NH4(+) + ATP + L-glutamate in the intracellular. L-Glutamate:ammonia ligase (ADP-forming) (EC 6.3.1.2), encoded by HD73_3986 or HD73_0568.
- H2O + NAD(+) + L-glutamate <=> H(+) + NADH(2-) + NH4(+) + 2-oxoglutarate in the intracellular. L-glutamate:NAD+ oxidoreductase (deaminating) (EC 1.4.1.2, 1.4.1.3, 1.4.1.4), encoded by HD73_1719 or HD73_0600 or HD73_1778.
- L-ornithinium(1+) + 2-oxoglutarate <=> L-glutamic 5-semialdehyde zwitterion + L-glutamate in the intracellular. L-Ornithine:2-oxo-acid aminotransferase (EC 2.6.1.13), encoded by HD73_1314.
- H2O + L-glutamic 5-semialdehyde zwitterion + NAD(+) <=> 2 H(+) + NADH(2-) + L-glutamate in the intracellular. L-Glutamate 5-semialdehyde:NAD+ oxidoreductase (EC 1.5.1.12), encoded by HD73_0352.
- H2O + L-glutamine zwitterion <=> NH4(+) + L-glutamate in the intracellular. L-Glutamine amidohydrolase (EC 1.4.1.13, 1.4.7.1, 3.5.1.2, 3.5.1.38, 4.3.3.6, 6.3.5.4, 6.3.5.5), encoded by HD73_0568 or HD73_3986.
- 2 H2O + (S)-1-pyrroline-5-carboxylate + NAD(+) <=> H(+) + NADH(2-) + L-glutamate in the intracellular. (S)-1-pyrroline-5-carboxylate:NAD+ oxidoreductase (EC 1.5.1.-, 1.5.1.12), encoded by HD73_0352.
- 2 H2O + (S)-1-pyrroline-5-carboxylate + NADP(+) <=> H(+) + NADPH + L-glutamate in the intracellular. (S)-1-pyrroline-5-carboxylate:NADP+ oxidoreductase (EC 1.5.1.12), encoded by HD73_0352.
- H(+) + CoA + N-acetyl-L-glutamate(2-) <=> acetyl-CoA(4-) + L-glutamate in the intracellular. acetyl-CoA:L-glutamate N-acetyltransferase (EC 2.1.4.1, 2.3.1.1), encoded by HD73_0964 or HD73_4433.
- H(+) + N-acetylputrescinium + CoA <=> putrescine + acetyl-CoA(4-) in the intracellular. acetyl-CoA:putrescine N-acetyltransferase (EC 2.3.1.57), encoded by HD73_2193 or HD73_3322 or HD73_5445.
- H(+) + spermidine(3+) + 5'-S-methyl-5'-thioadenosine <=> putrescine + S-adenosylmethioninaminium in the intracellular. S-adenosylmethioninamine:putrescine 3-aminopropyltransferase (EC 2.5.1.16), encoded by HD73_5782.
- H(+) + S-adenosyl-L-methionine <=> CO(2) + S-adenosylmethioninaminium in the intracellular. S-adenosyl-L-methionine carboxy-lyase [(5-deoxy-5-adenosyl)(3-aminopropyl)methylsulfonium-forming] (EC 4.1.1.50), encoded by HD73_4876.
- H(+) + 5'-S-methyl-5'-thioadenosine + spermine(4+) <=> spermidine(3+) + S-adenosylmethioninaminium in the intracellular. S-adenosylmethioninamine:spermidine 3-aminopropyltransferase (EC 2.5.1.16, 2.5.1.22), encoded by HD73_5782.
- 2 H(+) + urea + H2O <=> CO(2) + 2 NH4(+) in the intracellular. Urea amidohydrolase (EC 3.5.1.5), encoded by HD73_3917 or HD73_3918 or HD73_3919.
- 2 H(+) + carbamoyl phosphate(2-) + ADP <=> CO(2) + NH4(+) + ATP in the intracellular. ATP:carbamate phosphotransferase (EC 2.7.2.2), encoded by HD73_0492.
- CO(2) + succinate(2-) + trans-4-hydroxy-L-proline zwitterion <=> L-proline + 2-oxoglutarate + dioxygen in the intracellular. L-Proline,2-oxoglutarate:oxygen oxidoreductase (4-hydroxylating) (EC 1.14.11.-, 1.14.11.2, 1.14.11.29), encoded by HD73_4540.
- 2-oxoglutarate + 4-hydroxy-L-glutamate(1-) <=> L-glutamate + D-4-hydroxy-2-oxoglutarate in the intracellular. L-erythro-4-hydroxyglutamate:2-oxoglutarate aminotransferase (EC 2.6.1.1, 2.6.1.23), encoded by HD73_1778 or HD73_2496 or HD73_5636.
- 4-hydroxy-L-glutamate(1-) + oxaloacetate <=> D-4-hydroxy-2-oxoglutarate + D-aspartate(1-) in the intracellular. D-Aspartate:2-oxoglutarate aminotransferase (EC 2.6.1.21), encoded by HD73_2496 or HD73_5636 or HD73_1778.
- L-ornithinium(1+) + N-acetyl-L-glutamate(2-) <=> N(2)-acetyl-L-ornithine zwitterion + L-glutamate in the intracellular. N2-Acetyl-L-ornithine:L-glutamate N-acetyltransferase (EC 2.3.1.35), encoded by HD73_4433 or HD73_0563 or HD73_2537.
- H2O + N(2)-acetyl-L-ornithine zwitterion <=> L-ornithinium(1+) + acetate in the intracellular. N2-Acetyl-L-ornithine amidohydrolase (EC 3.5.1.14, 3.5.1.16), encoded by HD73_0563 or HD73_2537 or HD73_4433.
- H(+) + L-citrulline zwitterion + phosphate <=> L-ornithinium(1+) + carbamoyl phosphate(2-) in the intracellular. Carbamoyl-phosphate:L-ornithine carbamoyltransferase (EC 2.1.3.3), encoded by HD73_0490 or HD73_4430.
- H2O + L-argininium(1+) <=> L-ornithinium(1+) + urea in the intracellular. L-Arginine amidinohydrolase (EC 3.5.3.1), encoded by HD73_0154.
- L-ornithinium(1+) <=> L-proline + NH4(+) in the intracellular. L-ornithine ammonia-lyase (cyclizing; L-proline-forming) (EC 4.3.1.12), encoded by HD73_1025.
- H2O + 4-guanidiniumylbutanamide(1+) <=> 4-guanidinobutanoic acid zwitterion + NH4(+) in the intracellular. 4-Guanidinobutanamide amidohydrolase (EC 3.5.1.4), encoded by HD73_2237 or HD73_3409.
- H2O + agmatinium(2+) <=> N-carbamoylputrescinium(1+) + NH4(+) in the intracellular. Agmatine iminohydrolase (EC 3.5.3.12), encoded by HD73_3731 or HD73_3734.
- H(+) + NH4(+) + 4-acetamidobutanal + hydrogen peroxide <=> H(+) + N-acetylputrescinium + H2O + dioxygen in the intracellular. N-Acetylputrescine:oxygen oxidoreductase(deaminating)(flavin-containing) (EC 1.4.3.4), encoded by HD73_2089 or HD73_2188.
- putrescine + acetate <=> N-acetylputrescinium + H2O in the intracellular. N-Acetylputrescine acetylhydrolase (EC 3.5.1.62), encoded by HD73_2193 or HD73_3322 or HD73_5445.
- H(+) + dioxygen + NADPH + L-argininium(1+) <=> H(+) + N(omega)-hydroxyarginine + H2O + NADP(+) in the intracellular. L-Arginine,NADPH:oxygen oxidoreductase (N-(omega)-hydroxyarginine-forming) (EC 1.14.13.165, 1.14.13.39), encoded by HD73_5859.
- H(+) + N-acetyl-L-gamma-glutamyl phosphate(3-) + NADPH <=> 2-acetamido-5-oxopentanoate + NADP(+) + phosphate in the intracellular. N-acetyl-L-glutamate-5-semialdehyde:NADP+ 5-oxidoreductase (phosphrylating) (EC 1.2.1.38), encoded by HD73_4434.
- 2 H(+) + (S)-1-pyrroline-5-carboxylate + NADPH <=> L-proline + NADP(+) in the intracellular. L-Proline:NADP+ 5-oxidoreductase (EC 1.5.1.2), encoded by HD73_0179 or HD73_2993 or HD73_4438 or HD73_5377.
- H(+) + H(+) + NADPH + 1-pyrroline-3-hydroxy-5-carboxylate <=> NADP(+) + trans-4-hydroxy-L-proline zwitterion in the intracellular. trans-4-Hydroxy-L-proline:NADP+ 5-oxidoreductase (EC 1.5.1.12, 1.5.1.2), encoded by HD73_0179 or HD73_2993 or HD73_4438.
- H(+) + H(+) + NADH(2-) + 1-pyrroline-3-hydroxy-5-carboxylate <=> NAD(+) + trans-4-hydroxy-L-proline zwitterion in the intracellular. trans-4-Hydroxy-L-proline:NAD+ 5-oxidoreductase (EC 1.5.1.12, 1.5.1.2), encoded by HD73_0179 or HD73_2993 or HD73_4438.
- H(+) + FADH2 + 1-pyrroline-3-hydroxy-5-carboxylate <=> trans-4-hydroxy-L-proline zwitterion + FAD in the intracellular. trans-4-Hydroxy-L-proline:(acceptor) oxidoreductase (EC 1.5.-.-, 1.5.1.12, 1.5.99.8), encoded by HD73_0179 or HD73_2993 or HD73_4438.
- H(+) + H(+) + NADH(2-) + (S)-1-pyrroline-5-carboxylate <=> L-proline + NAD(+) in the intracellular. L-Proline:NAD+ 5-oxidoreductase (EC 1.5.1.2, 1.5.99.8), encoded by HD73_0179 or HD73_2993 or HD73_4438 or HD73_5377.
- 2 H2O + NAD(+) + 1-pyrroline-3-hydroxy-5-carboxylate <=> H(+) + NADH(2-) + 4-hydroxy-L-glutamate(1-) in the intracellular. L-1-Pyrroline-3-hydroxy-5-carboxylate:NAD+ oxidoreductase (EC 1.5.1.-, 1.5.1.12), encoded by HD73_0352.
- 2 H2O + NADP(+) + 1-pyrroline-3-hydroxy-5-carboxylate <=> H(+) + 4-hydroxy-L-glutamate(1-) + NADPH in the intracellular. L-1-Pyrroline-3-hydroxy-5-carboxylate:NADP+ oxidoreductase (EC 1.5.1.12), encoded by HD73_0352.
- H2O + L-4-hydroxyglutamate semialdehyde + NAD(+) <=> 2 H(+) + NADH(2-) + 4-hydroxy-L-glutamate(1-) in the intracellular. L-erythro-4-Hydroxyglutamate:NAD+ oxidoreductase (EC 1.5.1.12, 1.5.99.8), encoded by HD73_0352 or HD73_5377.
- H(+) + AH2 + (S)-1-pyrroline-5-carboxylate <=> L-proline + an oxidized electron acceptor in the intracellular. L-proline:(acceptor) oxidoreductase (EC 1.5.99.8), encoded by HD73_5377 or HD73_0179 or HD73_2993 or HD73_4438.
- H2O + a peptide <=> L-proline + a peptide in the intracellular. R00135 (EC 3.4.11.5), encoded by HD73_2456 or HD73_4969.
- H(+) + 2 H2O + 2 L-citrulline zwitterion + 2 nitric oxide + NADP(+) <=> 2 H(+) + 2 N(omega)-hydroxyarginine + 2 dioxygen + NADPH in the intracellular. N-(omega)-Hydroxyarginine,NADPH:oxygen oxidoreductase (nitric-oxide-forming) (EC 1.14.13.165, 1.14.13.39), encoded by HD73_5859.
- 4 H2O + 2 L-citrulline zwitterion + 2 nitric oxide + 3 NADP(+) <=> H(+) + 4 dioxygen + 3 NADPH + 2 L-argininium(1+) in the intracellular. L-Arginine,NADPH:oxygen oxidoreductase (nitric-oxide-forming) (EC 1.14.13.165, 1.14.13.39), encoded by HD73_5859 or HD73_0489.
- L-argininium(1+) + fumarate(2-) <=> (N(omega)-L-arginino)succinate(1-) in the intracellular. 2-(Nomega-L-arginino)succinate arginine-lyase (fumarate-forming) (EC 4.3.2.1), encoded by HD73_3821 or HD73_4924.
- H(+) + diphosphate(3-) + AMP + (N(omega)-L-arginino)succinate(1-) <=> L-citrulline zwitterion + ATP + L-aspartate(1-) in the intracellular. L-Citrulline:L-aspartate ligase (AMP-forming) (EC 6.3.4.5), encoded by HD73_4925.
- H2O + L-argininium(1+) <=> NH4(+) + L-citrulline zwitterion in the intracellular. L-Arginine iminohydrolase (EC 3.5.3.15, 3.5.3.6), encoded by HD73_0489 or HD73_5859.
- H2O + N-acetyl-L-citrullinate <=> L-citrulline zwitterion + acetate in the intracellular. N-acetyl-L-citrulline amidohydrolase (EC 3.5.1.16, 3.5.1.-), encoded by HD73_0563 or HD73_2537.
- H2O + NADP(+) + L-glutamate <=> H(+) + NH4(+) + 2-oxoglutarate + NADPH in the intracellular. L-Glutamate:NADP+ oxidoreductase (deaminating) (EC 1.4.1.13, 1.4.1.2, 1.4.1.3, 1.4.1.4), encoded by HD73_0600 or HD73_1719 or HD73_1778.
- 3 H(+) + carbamoyl phosphate(2-) + 2 ADP + phosphate <=> CO(2) + NH4(+) + H2O + 2 ATP in the intracellular. Carbon-dioxide:ammonia ligase (ADP-forming,carbamate-phosphorylating) (EC 6.3.4.16), encoded by HD73_0492.
- H(+) + L-gamma-glutamyl phosphate(2-) + NADPH <=> L-glutamic 5-semialdehyde zwitterion + NADP(+) + phosphate in the intracellular. L-glutamate-5-semialdehyde:NADP+ 5-oxidoreductase (phosphorylating) (EC 1.2.1.41), encoded by HD73_2995.
- H2O + agmatinium(2+) <=> urea + putrescine in the intracellular. Agmatine amidinohydrolase (EC 3.5.3.11), encoded by HD73_5781.
- ATP + L-glutamate <=> L-gamma-glutamyl phosphate(2-) + ADP in the intracellular. ATP:L-glutamate 5-phosphotransferase (EC 2.7.2.11), encoded by HD73_2994.
- ATP + N-acetyl-L-glutamate(2-) <=> N-acetyl-L-gamma-glutamyl phosphate(3-) + ADP in the intracellular. ATP:N-acetyl-L-glutamate 5-phosphotransferase (EC 2.7.2.8), encoded by HD73_4432.